iCY1106 (Fxe/biomodels): Metabolism of Cofactors and Vitamins:Folate biosynthesis
Organism: an organism or community that the file does not name
20 reactions and 17 genes.

1. mocs1
   2 GTP C10H12N5O14P3 + oxygen => 2 diphosphate + 2 Cyclic pyranopterin monophosphate  (cytoplasm)
   Genes: MA-090-210

2. mocs2
   2 sulfur + Cyclic pyranopterin monophosphate => oxygen + Molybdopterin  (cytoplasm)
   Genes: MA-210-226

3. GTP cyclohydrolase I, EC 3.5.4.16
   H2O + GTP C10H12N5O14P3 => 2 H+ + formate + 2-amino-4-hydroxy-6-(erythro-1,2,3-trihydroxypropyl)-dihydropteridine triphosphate  (cytoplasm)
   Genes: (MA-173-121) or (MA-326-155)

4. alkaline phosphatase, EC 3.1.3.1
   H+ + 3 H2O + 2-amino-4-hydroxy-6-(erythro-1,2,3-trihydroxypropyl)-dihydropteridine triphosphate => 3 orthophosphate + 2-amino-4-hydroxy-6-(d-erythro-1,2,3-trihydroxypropyl)-7,8-dihydropteridine  (cytoplasm)
   Genes: (MA-154-5) or (MA-334-547)

5. Dihydroneopterin aldolase, EC 4.1.2.25
   2-amino-4-hydroxy-6-(d-erythro-1,2,3-trihydroxypropyl)-7,8-dihydropteridine => glycolaldehyde + 2-amino-6-(hydroxymethyl)-7,8-dihydropteridin-4-ol  (cytoplasm)
   Genes: MA-139-273

6. 2-amino-4-hydroxy-6-hydroxymethyldihydropteridine diphosphokinase, EC 2.7.6.3
   adenosine 5'-triphosphate + 2-amino-6-(hydroxymethyl)-7,8-dihydropteridin-4-ol => H+ + adenosine 5'-monophosphate + (2-amino-4-hydroxy-7,8-dihydropteridin-6-yl)methyl trihydrogen diphosphate  (cytoplasm)
   Genes: MA-139-273

7. Dihydropteroate synthase, EC 2.5.1.15
   (2-amino-4-hydroxy-7,8-dihydropteridin-6-yl)methyl trihydrogen diphosphate + 4-Aminobenzoate? => diphosphate + dihydropteroate  (cytoplasm)
   Genes: MA-139-273

8. folylpolyglutamate synthase, EC 6.3.2.17
   adenosine 5'-triphosphate + l-glutamate + dihydropteroate => adenosine 5'-diphosphate + orthophosphate + 7,8-dihydrofolate  (cytoplasm)
   Genes: (MA-184-313) or (MA-090-308)

9. Dihydrofolate reductase, EC 1.5.1.3
   H+ + NADPH + 7,8-dihydrofolate => NADP+ + tetrahydrofolate  (cytoplasm)
   Genes: (MA-184-36) or (MA-120-337)

10. Dihydrofolate reductase, EC 1.5.1.3
   NADP+ + 7,8-dihydrofolate <=> H+ + NADPH + folate  (cytoplasm)
   Genes: (MA-184-36) or (MA-120-337)

11. Dihydrofolate reductase, EC 1.5.1.3
   2 H+ + 2 NADPH + folate => 2 NADP+ + tetrahydrofolate  (cytoplasm)
   Genes: (MA-184-36) or (MA-120-337)

12. Dihydropteroate synthase, EC 2.5.1.15
   2-amino-6-(hydroxymethyl)-7,8-dihydropteridin-4-ol + 4-Aminobenzoate? => H2O + dihydropteroate  (cytoplasm)
   Genes: MA-139-273

13. 6-pyruvoyltetrahydropterin synthase/sepiapterin reductase, EC 4.2.3.12, 1.1.1.153
   2 H+ + 2 NADPH + 2-amino-4-hydroxy-6-(erythro-1,2,3-trihydroxypropyl)-dihydropteridine triphosphate => 2 NADP+ + 5,6,7,8-tetrahydrobiopterin + Triphosphate  (cytoplasm)
   Genes: MA-184-409 and MA-213-635

14. 6,7-dihydropteridine reductase, EC 1.5.1.34
   NADP+ + 5,6,7,8-tetrahydrobiopterin => H+ + NADPH + 6,7-Dihydrobiopterin  (cytoplasm)
   Genes: MA-153-616

15. alkaline phosphatase, EC 3.1.3.1
   H+ + 3 H2O + 2-amino-4-hydroxy-6-(erythro-1,2,3-trihydroxypropyl)-dihydropteridine triphosphate => 3 orthophosphate + 2-amino-4-hydroxy-6-(d-erythro-1,2,3-trihydroxypropyl)-7,8-dihydropteridine  (mitochondrion)
   Genes: MA-213-12

16. alkaline phosphatase, EC 3.1.3.1
   3 H2O + H+ + 2-amino-4-hydroxy-6-(erythro-1,2,3-trihydroxypropyl)-dihydropteridine triphosphate => 3 orthophosphate + 2-amino-4-hydroxy-6-(d-erythro-1,2,3-trihydroxypropyl)-7,8-dihydropteridine  (extracellular)
   Genes: MA-120-166

17. Dihydropteroate synthase, EC 2.5.1.15
   4-Aminobenzoate? + 2-amino-6-(hydroxymethyl)-7,8-dihydropteridin-4-ol => H2O + dihydropteroate  (mitochondrion)
   Genes: MA-139-273

18. Dihydropteroate synthase, EC 2.5.1.15
   4-Aminobenzoate? + (2-amino-4-hydroxy-7,8-dihydropteridin-6-yl)methyl trihydrogen diphosphate => diphosphate + dihydropteroate  (mitochondrion)
   Genes: MA-139-273

19. aminodeoxychorismate synthase, EC 2.6.1.85
   l-glutamine + chorismate => l-glutamate + 4-Amino-4-deoxychorismate  (cytoplasm)
   Genes: MA-090-282

20. 4-amino-4-deoxychorismate lyase, EC 4.1.3.81
   4-Amino-4-deoxychorismate <=> H+ + pyruvate + 4-Aminobenzoate?  (cytoplasm)